Reactions with no subsystem in Neurospora crassa OR74A (part 2 of 5)
Subsystem of iJDZ836 (ModelSEED/ModelSEEDDatabase), a genome-scale metabolic model of Neurospora crassa OR74A. It holds 1097 reactions and 309 genes.

238. RXN2T-377 (RXN2T-377-L2R), EC 2.3.1.158
   1-18:0-2-20:4-phosphatidate + 1-18:3-2-16:0-diacylglycerol -> 1-oleyl-2-lyso-phosphatidate + 1-18:0-2-18:2-3-18:3-triacylglycerol  (cytosol)
   Genes: NCU02416

239. RXN2T-204 (RXN2T-204-L2R), EC 3.1.1.3
   1-18:0-2-18:2-3-18:3-triacylglycerol + H2O -> linoleate + 1-18:3-2-18:0-diacylglycerol + H+  (cytosol)
   Genes: NCU03325 or NCU10506 or NCU00761

240. RXN2T-323 (RXN2T-323-L2R), EC 2.3.1.20
   1-18:3-2-18:0-diacylglycerol + palmitoyl-CoA -> 1-16:0-2-18:1-3-18:2-triacylglycerol + CoA  (cytosol)
   Genes: NCU02665

241. RXN2T-226 (RXN2T-226-L2R), EC 3.1.1.3
   1-16:0-2-18:1-3-18:2-triacylglycerol + H2O -> oleate + 1-16:0-2-18:2-diacylglycerol + H+  (cytosol)
   Genes: NCU03325 or NCU10506 or NCU00761

242. RXN2T-243 (RXN2T-243-L2R), EC 3.1.1.-
   1-16:0-2-18:2-diacylglycerol + H2O -> mono-linolein + palmitate + H+  (cytosol)

243. RXN2T-244 (RXN2T-244-L2R), EC 3.1.1.-
   1-16:0-2-18:2-diacylglycerol + H2O -> glycerol 1-palmitate + linoleate + H+  (cytosol)

244. RXN2T-332 (RXN2T-332-L2R), EC 2.3.1.20
   1-16:0-2-18:2-diacylglycerol + linoleoyl-CoA -> 1-16:0-2-18:1-3-18:3-triacylglycerol + CoA  (cytosol)
   Genes: NCU02665

245. RXN2T-229 (RXN2T-229-L2R), EC 3.1.1.3
   1-16:0-2-18:1-3-18:3-triacylglycerol + H2O -> linoleate + 1-16:0-2-18:2-diacylglycerol + H+  (cytosol)
   Genes: NCU03325 or NCU10506 or NCU00761

246. RXN2T-339 (RXN2T-339-L2R), EC 2.3.1.20
   1-16:0-2-18:2-diacylglycerol + oleoyl-CoA -> 1-16:0-2-18:1-3-18:2-triacylglycerol + CoA  (cytosol)
   Genes: NCU02665

247. RXN2T-227 (RXN2T-227-L2R), EC 3.1.1.3
   1-16:0-2-18:1-3-18:2-triacylglycerol + H2O -> linoleate + 1-16:0-2-18:1-diacylglycerol + H+  (cytosol)
   Genes: NCU03325 or NCU10506 or NCU00761

248. RXN2T-137 (RXN2T-137-R2L), EC 4.6.1.13
   D-myo-inositol 1,2-cyclic phosphate + 1-16:0-2-18:1-diacylglycerol -> 1-16:0-2-18:1-phosphatidylinositol  (cytosol)
   Genes: NCU09135 or NCU08982

249. RXN2T-137 (RXN2T-137-L2R), EC 4.6.1.13
   1-16:0-2-18:1-phosphatidylinositol -> D-myo-inositol 1,2-cyclic phosphate + 1-16:0-2-18:1-diacylglycerol  (cytosol)
   Genes: NCU09135 or NCU08982

250. RXN2T-256 (RXN2T-256-L2R), EC 3.1.1.-
   1-16:0-2-18:1-diacylglycerol + H2O -> mono-olein + palmitate + H+  (cytosol)

251. RXN2T-257 (RXN2T-257-L2R), EC 3.1.1.-
   1-16:0-2-18:1-diacylglycerol + H2O -> glycerol 1-palmitate + oleate + H+  (cytosol)

252. RXN2T-264 (RXN2T-264-L2R), EC 2.7.8.2
   CDP-choline + 1-16:0-2-18:1-diacylglycerol -> CMP + 1-16:0-2-18:1-phosphatidylcholine + H+  (cytosol)
   Genes: NCU01993 or NCU03223

253. RXN2T-172 (RXN2T-172-L2R), EC 3.1.4.3
   1-16:0-2-18:1-phosphatidylcholine + H2O -> 1-16:0-2-18:1-diacylglycerol + phosphoryl-choline + H+  (cytosol)
   Genes: NCU03243

254. RXN2T-321 (RXN2T-321-L2R), EC 2.3.1.20
   1-16:0-2-18:1-diacylglycerol + stearoyl-CoA -> 1-16:0-2-18:0-3-18:1-triacylglycerol + CoA  (cytosol)
   Genes: NCU02665

255. RXN2T-219 (RXN2T-219-L2R), EC 3.1.1.3
   1-16:0-2-18:0-3-18:1-triacylglycerol + H2O -> palmitate + 1-18:0-2-18:1-diacylglycerol + H+  (cytosol)
   Genes: NCU03325 or NCU10506 or NCU00761

256. RXN2T-252 (RXN2T-252-L2R), EC 3.1.1.-
   1-18:0-2-18:1-diacylglycerol + H2O -> mono-olein + stearate + H+  (cytosol)

257. RXN2T-253 (RXN2T-253-L2R), EC 3.1.1.-
   1-18:0-2-18:1-diacylglycerol + H2O -> glycerol 1-stearate + oleate + H+  (cytosol)

258. RXN2T-325 (RXN2T-325-L2R), EC 2.3.1.20
   1-18:0-2-18:1-diacylglycerol + palmitoyl-CoA -> 1-16:0-2-18:0-3-18:1-triacylglycerol + CoA  (cytosol)
   Genes: NCU02665

259. RXN2T-220 (RXN2T-220-L2R), EC 3.1.1.3
   1-16:0-2-18:0-3-18:1-triacylglycerol + H2O -> stearate + 1-16:0-2-18:1-diacylglycerol + H+  (cytosol)
   Genes: NCU03325 or NCU10506 or NCU00761

260. RXN2T-330 (RXN2T-330-L2R), EC 2.3.1.20
   1-16:0-2-18:1-diacylglycerol + linoleneoyl-CoA -> 1-16:0-2-18:1-3-18:3-triacylglycerol + CoA  (cytosol)
   Genes: NCU02665

261. RXN2T-230 (RXN2T-230-L2R), EC 3.1.1.3
   1-16:0-2-18:1-3-18:3-triacylglycerol + H2O -> palmitate + 1-18:3-2-18:1-diacylglycerol + H+  (cytosol)
   Genes: NCU03325 or NCU10506 or NCU00761

262. RXN2T-245 (RXN2T-245-L2R), EC 3.1.1.-
   1-18:3-2-18:1-diacylglycerol + H2O -> mono-lineleolein + oleate + H+  (cytosol)

263. RXN2T-246 (RXN2T-246-L2R), EC 3.1.1.-
   1-18:3-2-18:1-diacylglycerol + H2O -> mono-olein + alpha-linolenate + H+  (cytosol)

264. RXN2T-247 (RXN2T-247-L2R), EC 3.1.1.-
   1-18:3-2-18:1-diacylglycerol + H2O -> mono-linolein + linoleate + H+  (cytosol)

265. RXN2T-319 (RXN2T-319-L2R), EC 2.3.1.20
   1-18:3-2-18:1-diacylglycerol + stearoyl-CoA -> 1-18:0-2-18:1-3-18:3-triacylglycerol + CoA  (cytosol)
   Genes: NCU02665

266. RXN2T-209 (RXN2T-209-L2R), EC 3.1.1.3
   1-18:0-2-18:1-3-18:3-triacylglycerol + H2O -> oleate + 1-18:3-2-18:0-diacylglycerol + H+  (cytosol)
   Genes: NCU03325 or NCU10506 or NCU00761

267. RXN2T-331 (RXN2T-331-L2R), EC 2.3.1.20
   1-18:3-2-18:0-diacylglycerol + linoleoyl-CoA -> 1-18:0-2-18:2-3-18:3-triacylglycerol + CoA  (cytosol)
   Genes: NCU02665

268. RXN2T-205 (RXN2T-205-L2R), EC 3.1.1.3
   1-18:0-2-18:2-3-18:3-triacylglycerol + H2O -> oleate + 1-18:3-2-18:1-diacylglycerol + H+  (cytosol)
   Genes: NCU03325 or NCU10506 or NCU00761

269. RXN2T-324 (RXN2T-324-L2R), EC 2.3.1.20
   1-18:3-2-18:1-diacylglycerol + palmitoyl-CoA -> 1-16:0-2-18:1-3-18:3-triacylglycerol + CoA  (cytosol)
   Genes: NCU02665

270. RXN2T-231 (RXN2T-231-L2R), EC 3.1.1.3
   1-16:0-2-18:1-3-18:3-triacylglycerol + H2O -> alpha-linolenate + 1-16:0-2-18:1-diacylglycerol + H+  (cytosol)
   Genes: NCU03325 or NCU10506 or NCU00761

271. RXN2T-335 (RXN2T-335-L2R), EC 2.3.1.20
   1-16:0-2-18:1-diacylglycerol + linoleoyl-CoA -> 1-16:0-2-18:1-3-18:2-triacylglycerol + CoA  (cytosol)
   Genes: NCU02665

272. RXN2T-357 (RXN2T-357-R2L), EC 2.3.1.158
   1-arachadoylglycerol 3-phosphate + 1-16:0-2-18:1-3-18:2-triacylglycerol -> 1-18:3-2-16:0-phosphatidate + 1-20:0-2-18:0-diacylglycerol  (cytosol)
   Genes: NCU02416

273. RXN2T-342 (RXN2T-342-L2R), EC 2.3.1.158
   1-20:0-2-18:3-phosphatidylcholine + 1-20:0-2-18:0-diacylglycerol -> 1-18:3-lysophosphatidylcholine + 1-16:0-2-18:0-3-24:0-triacylglycerol  (cytosol)
   Genes: NCU02416

274. RXN2T-342 (RXN2T-342-R2L), EC 2.3.1.158
   1-18:3-lysophosphatidylcholine + 1-16:0-2-18:0-3-24:0-triacylglycerol -> 1-20:0-2-18:3-phosphatidylcholine + 1-20:0-2-18:0-diacylglycerol  (cytosol)
   Genes: NCU02416

275. RXN2T-343 (RXN2T-343-L2R), EC 2.3.1.158
   1-20:1-2-18:2-phosphatidylcholine + 1-20:0-2-18:0-diacylglycerol -> 1-18:3-lysophosphatidylcholine + 1-16:0-2-18:0-3-24:0-triacylglycerol  (cytosol)
   Genes: NCU02416

276. RXN2T-343 (RXN2T-343-R2L), EC 2.3.1.158
   1-18:3-lysophosphatidylcholine + 1-16:0-2-18:0-3-24:0-triacylglycerol -> 1-20:1-2-18:2-phosphatidylcholine + 1-20:0-2-18:0-diacylglycerol  (cytosol)
   Genes: NCU02416

277. RXN2T-344 (RXN2T-344-L2R), EC 2.3.1.158
   1-20:0-2-18:2-phosphatidylcholine + 1-20:0-2-18:0-diacylglycerol -> 1-18:2-lysophosphatidylcholine + 1-16:0-2-18:0-3-24:0-triacylglycerol  (cytosol)
   Genes: NCU02416

278. RXN2T-344 (RXN2T-344-R2L), EC 2.3.1.158
   1-18:2-lysophosphatidylcholine + 1-16:0-2-18:0-3-24:0-triacylglycerol -> 1-20:0-2-18:2-phosphatidylcholine + 1-20:0-2-18:0-diacylglycerol  (cytosol)
   Genes: NCU02416

279. RXN2T-345 (RXN2T-345-L2R), EC 2.3.1.158
   1-16:1-2-18:3-phosphatidylcholine + 1-20:0-2-18:0-diacylglycerol -> 1-18:1-lysophosphatidylcholine + 1-18:0-2-18:1-3-18:2-triacylglycerol  (cytosol)
   Genes: NCU02416

280. RXN2T-216 (RXN2T-216-L2R), EC 3.1.1.3
   1-18:0-2-18:1-3-18:2-triacylglycerol + H2O -> oleate + 1-18:1-2-18:1-diacylglycerol + H+  (cytosol)
   Genes: NCU03325 or NCU10506 or NCU00761

281. RXN2T-249 (RXN2T-249-L2R), EC 3.1.1.-
   1-18:1-2-18:1-diacylglycerol + H2O -> mono-linolein + stearate + H+  (cytosol)

282. RXN2T-250 (RXN2T-250-L2R), EC 3.1.1.-
   1-18:1-2-18:1-diacylglycerol + H2O -> mono-olein + oleate + H+  (cytosol)

283. RXN2T-251 (RXN2T-251-L2R), EC 3.1.1.-
   1-18:1-2-18:1-diacylglycerol + H2O -> glycerol 1-stearate + linoleate + H+  (cytosol)

284. RXN2T-328 (RXN2T-328-L2R), EC 2.3.1.20
   1-18:1-2-18:1-diacylglycerol + linoleneoyl-CoA -> 1-18:0-2-18:2-3-18:3-triacylglycerol + CoA  (cytosol)
   Genes: NCU02665

285. RXN2T-206 (RXN2T-206-L2R), EC 3.1.1.3
   1-18:0-2-18:2-3-18:3-triacylglycerol + H2O -> alpha-linolenate + 1-18:1-2-18:1-diacylglycerol + H+  (cytosol)
   Genes: NCU03325 or NCU10506 or NCU00761

286. RXN2T-333 (RXN2T-333-L2R), EC 2.3.1.20
   1-18:1-2-18:1-diacylglycerol + linoleoyl-CoA -> 1-18:0-2-18:1-3-18:3-triacylglycerol + CoA  (cytosol)
   Genes: NCU02665

287. RXN2T-211 (RXN2T-211-L2R), EC 3.1.1.3
   1-18:0-2-18:1-3-18:3-triacylglycerol + H2O -> stearate + 1-18:3-2-18:1-diacylglycerol + H+  (cytosol)
   Genes: NCU03325 or NCU10506 or NCU00761

288. RXN2T-340 (RXN2T-340-L2R), EC 2.3.1.20
   1-18:3-2-18:1-diacylglycerol + oleoyl-CoA -> 1-18:0-2-18:2-3-18:3-triacylglycerol + CoA  (cytosol)
   Genes: NCU02665

289. RXN2T-207 (RXN2T-207-L2R), EC 3.1.1.3
   1-18:0-2-18:2-3-18:3-triacylglycerol + H2O -> stearate + 1-18:3-2-18:2-diacylglycerol + H+  (cytosol)
   Genes: NCU03325 or NCU10506 or NCU00761

290. RXN2T-255 (RXN2T-255-L2R), EC 3.1.1.-
   1-18:3-2-18:2-diacylglycerol + H2O -> mono-lineleolein + linoleate + H+  (cytosol)

291. RXN2T-265 (RXN2T-265-L2R), EC 2.7.8.2
   CDP-choline + 1-18:3-2-18:2-diacylglycerol -> CMP + 1-18:2-2-18:3-phosphatidylcholine + H+  (cytosol)
   Genes: NCU01993 or NCU03223

292. RXN2T-170 (RXN2T-170-L2R), EC 3.1.4.3
   1-18:2-2-18:3-phosphatidylcholine + H2O -> 1-18:3-2-18:2-diacylglycerol + phosphoryl-choline + H+  (cytosol)
   Genes: NCU03243

293. RXN2T-266 (RXN2T-266-L2R), EC 2.7.8.2
   CDP-choline + 1-18:3-2-18:2-diacylglycerol -> CMP + 1-18:3-2-18:2-phosphatidylcholine + H+  (cytosol)
   Genes: NCU01993 or NCU03223

294. RXN2T-171 (RXN2T-171-L2R), EC 3.1.4.3
   1-18:3-2-18:2-phosphatidylcholine + H2O -> 1-18:3-2-18:2-diacylglycerol + phosphoryl-choline + H+  (cytosol)
   Genes: NCU03243

295. RXN2T-320 (RXN2T-320-L2R), EC 2.3.1.20
   1-18:3-2-18:2-diacylglycerol + stearoyl-CoA -> 1-18:0-2-18:2-3-18:3-triacylglycerol + CoA  (cytosol)
   Genes: NCU02665

296. RXN2T-351 (RXN2T-351-R2L), EC 2.3.1.158
   1-arachadoylglycerol 3-phosphate + 1-18:0-2-18:2-3-18:3-triacylglycerol -> 1-18:2-2-18:3-phosphatidate + 1-20:0-2-18:0-diacylglycerol  (cytosol)
   Genes: NCU02416

297. RXN2T-346 (RXN2T-346-L2R), EC 2.3.1.158
   1-16:0-2-18:3-phosphatidylcholine + 1-20:0-2-18:0-diacylglycerol -> 1-18:3-lysophosphatidylcholine + 1-16:0-2-18:0-3-20:0-triacylglycerol  (cytosol)
   Genes: NCU02416

298. RXN2T-346 (RXN2T-346-R2L), EC 2.3.1.158
   1-18:3-lysophosphatidylcholine + 1-16:0-2-18:0-3-20:0-triacylglycerol -> 1-16:0-2-18:3-phosphatidylcholine + 1-20:0-2-18:0-diacylglycerol  (cytosol)
   Genes: NCU02416

299. RXN2T-347 (RXN2T-347-L2R), EC 2.3.1.158
   1-16:0-2-18:2-phosphatidylcholine + 1-20:0-2-18:0-diacylglycerol -> 1-18:2-lysophosphatidylcholine + 1-16:0-2-18:0-3-20:0-triacylglycerol  (cytosol)
   Genes: NCU02416

300. RXN2T-347 (RXN2T-347-R2L), EC 2.3.1.158
   1-18:2-lysophosphatidylcholine + 1-16:0-2-18:0-3-20:0-triacylglycerol -> 1-16:0-2-18:2-phosphatidylcholine + 1-20:0-2-18:0-diacylglycerol  (cytosol)
   Genes: NCU02416

301. RXN2T-348 (RXN2T-348-L2R), EC 2.3.1.158
   1-16:0-2-18:1-phosphatidylcholine + 1-20:0-2-18:0-diacylglycerol -> 1-18:1-lysophosphatidylcholine + 1-16:0-2-18:0-3-20:0-triacylglycerol  (cytosol)
   Genes: NCU02416

302. RXN2T-348 (RXN2T-348-R2L), EC 2.3.1.158
   1-18:1-lysophosphatidylcholine + 1-16:0-2-18:0-3-20:0-triacylglycerol -> 1-16:0-2-18:1-phosphatidylcholine + 1-20:0-2-18:0-diacylglycerol  (cytosol)
   Genes: NCU02416

303. RXN2T-349 (RXN2T-349-L2R), EC 2.3.1.158
   1-16:0-2-16:0-phosphatidylcholine + 1-20:0-2-18:0-diacylglycerol -> 1-16:0-lysophosphatidylcholine + 1-16:0-2-18:0-3-20:0-triacylglycerol  (cytosol)
   Genes: NCU02416

304. RXN2T-349 (RXN2T-349-R2L), EC 2.3.1.158
   1-16:0-lysophosphatidylcholine + 1-16:0-2-18:0-3-20:0-triacylglycerol -> 1-16:0-2-16:0-phosphatidylcholine + 1-20:0-2-18:0-diacylglycerol  (cytosol)
   Genes: NCU02416

305. RXN2T-350 (RXN2T-350-L2R), EC 2.3.1.158
   phosphatidylcholine + 1-20:0-2-18:0-diacylglycerol -> 1-16:0-lysophosphatidylcholine + 1-16:0-2-18:0-3-24:0-triacylglycerol  (cytosol)
   Genes: NCU02416

306. RXN2T-350 (RXN2T-350-R2L), EC 2.3.1.158
   1-16:0-lysophosphatidylcholine + 1-16:0-2-18:0-3-24:0-triacylglycerol -> phosphatidylcholine + 1-20:0-2-18:0-diacylglycerol  (cytosol)
   Genes: NCU02416

307. RXN2T-351 (RXN2T-351-L2R), EC 2.3.1.158
   1-18:2-2-18:3-phosphatidate + 1-20:0-2-18:0-diacylglycerol -> 1-arachadoylglycerol 3-phosphate + 1-18:0-2-18:2-3-18:3-triacylglycerol  (cytosol)
   Genes: NCU02416

308. RXN2T-352 (RXN2T-352-R2L), EC 2.3.1.158
   1-arachadoylglycerol 3-phosphate + 1-18:0-2-18:1-3-18:3-triacylglycerol -> 1-18:1-2-18:3-phosphatidate + 1-20:0-2-18:0-diacylglycerol  (cytosol)
   Genes: NCU02416

309. RXN2T-354 (RXN2T-354-L2R), EC 2.3.1.158
   1-18:0-2-18:3-phosphatidate + 1-20:0-2-18:0-diacylglycerol -> 1-arachadoylglycerol 3-phosphate + 1-18:0-2-18:1-3-18:2-triacylglycerol  (cytosol)
   Genes: NCU02416

310. RXN2T-353 (RXN2T-353-R2L), EC 2.3.1.158
   1-arachadoylglycerol 3-phosphate + 1-18:0-2-18:1-3-18:2-triacylglycerol -> 1-18:1-2-18:2-phosphatidate + 1-20:0-2-18:0-diacylglycerol  (cytosol)
   Genes: NCU02416

311. RXN2T-356 (RXN2T-356-L2R), EC 2.3.1.158
   1-18:3-2-16:0-phosphatidate + 1-20:0-2-18:0-diacylglycerol -> 1-linoleneoyl-2-lyso-phosphatidate + 1-16:0-2-18:0-3-20:0-triacylglycerol  (cytosol)
   Genes: NCU02416

312. RXN2T-290 (RXN2T-290-L2R), EC 2.3.1.51
   1-linoleneoyl-2-lyso-phosphatidate + linoleneoyl-CoA -> 1-18:3-2-18:3-phosphatidate + CoA  (cytosol)
   Genes: NCU00168 or NCU07741 or NCU06194

313. RXN2T-425 (RXN2T-425-L2R), EC 2.3.1.158
   1-18:3-2-18:3-phosphatidate + 1-16:0-2-18:1-diacylglycerol -> 1-linoleneoyl-2-lyso-phosphatidate + 1-16:0-2-18:1-3-18:3-triacylglycerol  (cytosol)
   Genes: NCU02416

314. RXN2T-387 (RXN2T-387-R2L), EC 2.3.1.158
   1-arachadoylglycerol 3-phosphate + 1-16:0-2-18:1-3-18:3-triacylglycerol -> 1-18:1-2-18:1-phosphatidate + 1-18:1-2-18:1-diacylglycerol  (cytosol)
   Genes: NCU02416

315. RXN2T-341 (RXN2T-341-L2R), EC 2.3.1.20
   1-18:1-2-18:1-diacylglycerol + oleoyl-CoA -> 1-18:0-2-18:1-3-18:2-triacylglycerol + CoA  (cytosol)
   Genes: NCU02665

316. RXN2T-217 (RXN2T-217-L2R), EC 3.1.1.3
   1-18:0-2-18:1-3-18:2-triacylglycerol + H2O -> linoleate + 1-18:0-2-18:1-diacylglycerol + H+  (cytosol)
   Genes: NCU03325 or NCU10506 or NCU00761

317. RXN2T-329 (RXN2T-329-L2R), EC 2.3.1.20
   1-18:0-2-18:1-diacylglycerol + linoleneoyl-CoA -> 1-18:0-2-18:1-3-18:3-triacylglycerol + CoA  (cytosol)
   Genes: NCU02665

318. RXN2T-212 (RXN2T-212-L2R), EC 3.1.1.3
   1-18:0-2-18:1-3-18:3-triacylglycerol + H2O -> linoleate + 1-18:1-2-18:1-diacylglycerol + H+  (cytosol)
   Genes: NCU03325 or NCU10506 or NCU00761

319. RXN2T-388 (RXN2T-388-L2R), EC 2.3.1.158
   1-18:0-2-20:4-phosphatidate + 1-18:1-2-18:1-diacylglycerol -> 1-arachadoylglycerol 3-phosphate + 1-18:0-2-18:2-3-18:3-triacylglycerol  (cytosol)
   Genes: NCU02416

320. RXN2T-354 (RXN2T-354-R2L), EC 2.3.1.158
   1-arachadoylglycerol 3-phosphate + 1-18:0-2-18:1-3-18:2-triacylglycerol -> 1-18:0-2-18:3-phosphatidate + 1-20:0-2-18:0-diacylglycerol  (cytosol)
   Genes: NCU02416

321. RXN2T-357 (RXN2T-357-L2R), EC 2.3.1.158
   1-18:3-2-16:0-phosphatidate + 1-20:0-2-18:0-diacylglycerol -> 1-arachadoylglycerol 3-phosphate + 1-16:0-2-18:1-3-18:2-triacylglycerol  (cytosol)
   Genes: NCU02416

322. RXN2T-376 (RXN2T-376-R2L), EC 2.3.1.158
   1-arachadoylglycerol 3-phosphate + 1-16:0-2-18:1-3-18:2-triacylglycerol -> 1-20:0-2-18:0-phosphatidate + 1-18:3-2-16:0-diacylglycerol  (cytosol)
   Genes: NCU02416

323. RXN2T-337 (RXN2T-337-L2R), EC 2.3.1.20
   1-18:3-2-16:0-diacylglycerol + oleoyl-CoA -> 1-16:0-2-18:1-3-18:3-triacylglycerol + CoA  (cytosol)
   Genes: NCU02665

324. RXN2T-391 (RXN2T-391-R2L), EC 2.3.1.158
   1-arachadoylglycerol 3-phosphate + 1-16:0-2-18:1-3-18:3-triacylglycerol -> 1-18:1-2-18:2-phosphatidate + 1-18:0-2-18:1-diacylglycerol  (cytosol)
   Genes: NCU02416

325. RXN2T-334 (RXN2T-334-L2R), EC 2.3.1.20
   1-18:0-2-18:1-diacylglycerol + linoleoyl-CoA -> 1-18:0-2-18:1-3-18:2-triacylglycerol + CoA  (cytosol)
   Genes: NCU02665

326. RXN2T-345 (RXN2T-345-R2L), EC 2.3.1.158
   1-18:1-lysophosphatidylcholine + 1-18:0-2-18:1-3-18:2-triacylglycerol -> 1-16:1-2-18:3-phosphatidylcholine + 1-20:0-2-18:0-diacylglycerol  (cytosol)
   Genes: NCU02416

327. RXN2T-358 (RXN2T-358-L2R), EC 2.3.1.158
   1-16:0-2-18:2-phosphatidate + 1-20:0-2-18:0-diacylglycerol -> 1-linoleyl-2-lyso-phosphatidate + 1-16:0-2-18:0-3-20:0-triacylglycerol  (cytosol)
   Genes: NCU02416

328. RXN2T-282 (RXN2T-282-L2R), EC 2.3.1.51
   1-linoleyl-2-lyso-phosphatidate + stearoyl-CoA -> 1-18:1-2-18:1-phosphatidate + CoA  (cytosol)
   Genes: NCU00168 or NCU07741 or NCU06194

329. RXN2T-434 (RXN2T-434-L2R), EC 2.3.1.158
   1-18:1-2-18:1-phosphatidate + 1-16:0-2-18:1-diacylglycerol -> 1-stearoylglycerol 3-phosphate + 1-16:0-2-18:1-3-18:2-triacylglycerol  (cytosol)
   Genes: NCU02416

330. RXN2T-382 (RXN2T-382-R2L), EC 2.3.1.158
   1-arachadoylglycerol 3-phosphate + 1-16:0-2-18:1-3-18:2-triacylglycerol -> 1-18:0-2-20:4-phosphatidate + 1-16:0-2-18:0-diacylglycerol  (cytosol)
   Genes: NCU02416

331. RXN2T-378 (RXN2T-378-L2R), EC 2.3.1.158
   1-18:0-2-20:4-phosphatidate + 1-18:3-2-16:0-diacylglycerol -> 1-linoleyl-2-lyso-phosphatidate + 1-18:0-2-18:1-3-18:3-triacylglycerol  (cytosol)
   Genes: NCU02416

332. RXN2T-287 (RXN2T-287-L2R), EC 2.3.1.51
   1-linoleyl-2-lyso-phosphatidate + palmitoyl-CoA -> 1-16:0-2-18:2-phosphatidate + CoA  (cytosol)
   Genes: NCU00168 or NCU07741 or NCU06194

333. RXN2T-398 (RXN2T-398-L2R), EC 2.3.1.158
   1-16:0-2-18:2-phosphatidate + 1-18:3-2-18:2-diacylglycerol -> 1-linoleneoyl-2-lyso-phosphatidate + 1-16:0-2-18:1-3-18:3-triacylglycerol  (cytosol)
   Genes: NCU02416

334. RXN2T-392 (RXN2T-392-R2L), EC 2.3.1.158
   1-arachadoylglycerol 3-phosphate + 1-16:0-2-18:1-3-18:3-triacylglycerol -> 1-18:0-2-18:3-phosphatidate + 1-18:0-2-18:1-diacylglycerol  (cytosol)
   Genes: NCU02416

335. RXN2T-389 (RXN2T-389-L2R), EC 2.3.1.158
   1-22:0-2-18:2-phosphatidylcholine + 1-18:0-2-18:1-diacylglycerol -> 1-18:3-lysophosphatidylcholine + 1-16:0-2-18:0-3-24:0-triacylglycerol  (cytosol)
   Genes: NCU02416

336. RXN2T-361 (RXN2T-361-R2L), EC 2.3.1.158
   1-stearoylglycerol 3-phosphate + 1-16:0-2-18:0-3-24:0-triacylglycerol -> 1-20:0-2-18:0-phosphatidate + 1-20:0-2-18:0-diacylglycerol  (cytosol)
   Genes: NCU02416

337. RXN2T-359 (RXN2T-359-L2R), EC 2.3.1.158
   1-16:0-2-18:1-phosphatidate + 1-20:0-2-18:0-diacylglycerol -> 1-arachadoylglycerol 3-phosphate + 1-16:0-2-18:0-3-18:1-triacylglycerol  (cytosol)
   Genes: NCU02416

338. RXN2T-359 (RXN2T-359-R2L), EC 2.3.1.158
   1-arachadoylglycerol 3-phosphate + 1-16:0-2-18:0-3-18:1-triacylglycerol -> 1-16:0-2-18:1-phosphatidate + 1-20:0-2-18:0-diacylglycerol  (cytosol)
   Genes: NCU02416

339. RXN2T-191 (RXN2T-191-L2R), EC 3.1.3.4
   1-16:0-2-18:1-phosphatidate + H2O -> phosphate + 1-16:0-2-18:1-diacylglycerol  (cytosol)
   Genes: NCU09692

340. RXN2T-409 (RXN2T-409-L2R), EC 2.3.1.158
   1-18:3-2-18:3-phosphatidylcholine + 1-16:0-2-18:1-diacylglycerol -> 1-18:3-lysophosphatidylcholine + 1-16:0-2-18:1-3-18:3-triacylglycerol  (cytosol)
   Genes: NCU02416

341. RXN2T-395 (RXN2T-395-R2L), EC 2.3.1.158
   1-18:3-lysophosphatidylcholine + 1-16:0-2-18:1-3-18:3-triacylglycerol -> 1-16:0-2-18:2-phosphatidylcholine + 1-18:3-2-18:2-diacylglycerol  (cytosol)
   Genes: NCU02416

342. RXN2T-395 (RXN2T-395-L2R), EC 2.3.1.158
   1-16:0-2-18:2-phosphatidylcholine + 1-18:3-2-18:2-diacylglycerol -> 1-18:3-lysophosphatidylcholine + 1-16:0-2-18:1-3-18:3-triacylglycerol  (cytosol)
   Genes: NCU02416

343. RXN2T-397 (RXN2T-397-R2L), EC 2.3.1.158
   1-18:2-lysophosphatidylcholine + 1-16:0-2-18:1-3-18:3-triacylglycerol -> 1-16:0-2-18:1-phosphatidylcholine + 1-18:3-2-18:2-diacylglycerol  (cytosol)
   Genes: NCU02416

344. RXN2T-396 (RXN2T-396-L2R), EC 2.3.1.158
   1-16:0-2-18:1-phosphatidylcholine + 1-18:3-2-18:2-diacylglycerol -> 1-18:3-lysophosphatidylcholine + 1-16:0-2-18:1-3-18:2-triacylglycerol  (cytosol)
   Genes: NCU02416

345. RXN2T-393 (RXN2T-393-R2L), EC 2.3.1.158
   1-arachadoylglycerol 3-phosphate + 1-16:0-2-18:1-3-18:2-triacylglycerol -> 1-18:1-2-18:1-phosphatidate + 1-18:0-2-18:1-diacylglycerol  (cytosol)
   Genes: NCU02416

346. RXN2T-390 (RXN2T-390-L2R), EC 2.3.1.158
   1-22:1-2-18:1-phosphatidylcholine + 1-18:0-2-18:1-diacylglycerol -> 1-18:3-lysophosphatidylcholine + 1-16:0-2-18:0-3-24:0-triacylglycerol  (cytosol)
   Genes: NCU02416

347. RXN2T-363 (RXN2T-363-R2L), EC 2.3.1.158
   1-linoleneoyl-2-lyso-phosphatidate + 1-16:0-2-18:0-3-24:0-triacylglycerol -> 1-18:0-2-20:4-phosphatidate + 1-20:0-2-18:0-diacylglycerol  (cytosol)
   Genes: NCU02416

348. RXN2T-379 (RXN2T-379-L2R), EC 2.3.1.158
   1-18:0-2-20:4-phosphatidate + 1-18:3-2-16:0-diacylglycerol -> 1-linoleneoyl-2-lyso-phosphatidate + 1-18:0-2-18:1-3-18:2-triacylglycerol  (cytosol)
   Genes: NCU02416

349. RXN2T-298 (RXN2T-298-L2R), EC 2.3.1.51
   1-linoleneoyl-2-lyso-phosphatidate + oleoyl-CoA -> 1-18:1-2-18:3-phosphatidate + CoA  (cytosol)
   Genes: NCU00168 or NCU07741 or NCU06194

350. RXN2T-428 (RXN2T-428-L2R), EC 2.3.1.158
   1-18:1-2-18:3-phosphatidate + 1-16:0-2-18:1-diacylglycerol -> 1-linoleyl-2-lyso-phosphatidate + 1-16:0-2-18:1-3-18:2-triacylglycerol  (cytosol)
   Genes: NCU02416

351. RXN2T-396 (RXN2T-396-R2L), EC 2.3.1.158
   1-18:3-lysophosphatidylcholine + 1-16:0-2-18:1-3-18:2-triacylglycerol -> 1-16:0-2-18:1-phosphatidylcholine + 1-18:3-2-18:2-diacylglycerol  (cytosol)
   Genes: NCU02416

352. RXN2T-397 (RXN2T-397-L2R), EC 2.3.1.158
   1-16:0-2-18:1-phosphatidylcholine + 1-18:3-2-18:2-diacylglycerol -> 1-18:2-lysophosphatidylcholine + 1-16:0-2-18:1-3-18:3-triacylglycerol  (cytosol)
   Genes: NCU02416

353. RXN2T-398 (RXN2T-398-R2L), EC 2.3.1.158
   1-linoleneoyl-2-lyso-phosphatidate + 1-16:0-2-18:1-3-18:3-triacylglycerol -> 1-16:0-2-18:2-phosphatidate + 1-18:3-2-18:2-diacylglycerol  (cytosol)
   Genes: NCU02416

354. RXN2T-399 (RXN2T-399-L2R), EC 2.3.1.158
   1-16:0-2-18:1-phosphatidate + 1-18:3-2-18:2-diacylglycerol -> 1-linoleneoyl-2-lyso-phosphatidate + 1-16:0-2-18:1-3-18:2-triacylglycerol  (cytosol)
   Genes: NCU02416

355. RXN2T-399 (RXN2T-399-R2L), EC 2.3.1.158
   1-linoleneoyl-2-lyso-phosphatidate + 1-16:0-2-18:1-3-18:2-triacylglycerol -> 1-16:0-2-18:1-phosphatidate + 1-18:3-2-18:2-diacylglycerol  (cytosol)
   Genes: NCU02416

356. RXN2T-271 (RXN2T-271-L2R), EC 2.7.7.41
   1-16:0-2-18:1-phosphatidate + CTP + H+ -> diphosphate + 1-16:0-2-18:1-CDP-diacylglycerol  (cytosol)
   Genes: NCU09643 or NCU03771 or NCU03381

357. RXN2T-268 (RXN2T-268-L2R), EC 2.7.8.11
   myo-inositol + 1-16:0-2-18:1-CDP-diacylglycerol -> CMP + 1-16:0-2-18:1-phosphatidylinositol + H+  (cytosol)
   Genes: NCU09192

358. RXN2T-360 (RXN2T-360-L2R), EC 2.3.1.158
   1-16:0-2-18:1-phosphatidate + 1-20:0-2-18:0-diacylglycerol -> 1-oleyl-2-lyso-phosphatidate + 1-16:0-2-18:0-3-20:0-triacylglycerol  (cytosol)
   Genes: NCU02416

359. RXN2T-356 (RXN2T-356-R2L), EC 2.3.1.158
   1-linoleneoyl-2-lyso-phosphatidate + 1-16:0-2-18:0-3-20:0-triacylglycerol -> 1-18:3-2-16:0-phosphatidate + 1-20:0-2-18:0-diacylglycerol  (cytosol)
   Genes: NCU02416

360. RXN2T-361 (RXN2T-361-L2R), EC 2.3.1.158
   1-20:0-2-18:0-phosphatidate + 1-20:0-2-18:0-diacylglycerol -> 1-stearoylglycerol 3-phosphate + 1-16:0-2-18:0-3-24:0-triacylglycerol  (cytosol)
   Genes: NCU02416

361. RXN2T-303 (RXN2T-303-L2R), EC 2.3.1.51
   1-stearoylglycerol 3-phosphate + linoleneoyl-CoA -> 1-18:0-2-18:3-phosphatidate + CoA  (cytosol)
   Genes: NCU00168 or NCU07741 or NCU06194

362. RXN2T-392 (RXN2T-392-L2R), EC 2.3.1.158
   1-18:0-2-18:3-phosphatidate + 1-18:0-2-18:1-diacylglycerol -> 1-arachadoylglycerol 3-phosphate + 1-16:0-2-18:1-3-18:3-triacylglycerol  (cytosol)
   Genes: NCU02416

363. RXN2T-400 (RXN2T-400-R2L), EC 2.3.1.158
   1-linoleyl-2-lyso-phosphatidate + 1-16:0-2-18:1-3-18:3-triacylglycerol -> 1-16:0-2-18:1-phosphatidate + 1-18:3-2-18:2-diacylglycerol  (cytosol)
   Genes: NCU02416

364. RXN2T-400 (RXN2T-400-L2R), EC 2.3.1.158
   1-16:0-2-18:1-phosphatidate + 1-18:3-2-18:2-diacylglycerol -> 1-linoleyl-2-lyso-phosphatidate + 1-16:0-2-18:1-3-18:3-triacylglycerol  (cytosol)
   Genes: NCU02416

365. RXN2T-402 (RXN2T-402-R2L), EC 2.3.1.158
   1-18:3-lysophosphatidylglycerol + 1-16:0-2-18:1-3-18:3-triacylglycerol -> 1-18:2-2-16:0-phosphatidylglycerol + 1-18:3-2-18:2-diacylglycerol  (cytosol)
   Genes: NCU02416

366. RXN2T-401 (RXN2T-401-L2R), EC 2.3.1.158
   1-20:0-2-18:0-phosphatidate + 1-18:3-2-18:2-diacylglycerol -> 1-arachadoylglycerol 3-phosphate + 1-18:0-2-18:2-3-18:3-triacylglycerol  (cytosol)
   Genes: NCU02416

367. RXN2T-375 (RXN2T-375-R2L), EC 2.3.1.158
   1-arachadoylglycerol 3-phosphate + 1-18:0-2-18:1-3-18:2-triacylglycerol -> 1-20:0-2-18:0-phosphatidate + 1-18:3-2-18:0-diacylglycerol  (cytosol)
   Genes: NCU02416

368. RXN2T-336 (RXN2T-336-L2R), EC 2.3.1.20
   1-18:3-2-18:0-diacylglycerol + oleoyl-CoA -> 1-18:0-2-18:1-3-18:3-triacylglycerol + CoA  (cytosol)
   Genes: NCU02665

369. RXN2T-213 (RXN2T-213-L2R), EC 3.1.1.3
   1-18:0-2-18:1-3-18:3-triacylglycerol + H2O -> alpha-linolenate + 1-18:0-2-18:1-diacylglycerol + H+  (cytosol)
   Genes: NCU03325 or NCU10506 or NCU00761

370. RXN2T-391 (RXN2T-391-L2R), EC 2.3.1.158
   1-18:1-2-18:2-phosphatidate + 1-18:0-2-18:1-diacylglycerol -> 1-arachadoylglycerol 3-phosphate + 1-16:0-2-18:1-3-18:3-triacylglycerol  (cytosol)
   Genes: NCU02416

371. RXN2T-403 (RXN2T-403-R2L), EC 2.3.1.158
   1-18:3-lysophosphatidylglycerol + 1-16:0-2-18:1-3-18:3-triacylglycerol -> 1-18:1-2-trans-16:1-phosphatidylglycerol + 1-18:3-2-18:2-diacylglycerol  (cytosol)
   Genes: NCU02416

372. RXN2T-402 (RXN2T-402-L2R), EC 2.3.1.158
   1-18:2-2-16:0-phosphatidylglycerol + 1-18:3-2-18:2-diacylglycerol -> 1-18:3-lysophosphatidylglycerol + 1-16:0-2-18:1-3-18:3-triacylglycerol  (cytosol)
   Genes: NCU02416

373. RXN2T-405 (RXN2T-405-R2L), EC 2.3.1.158
   1-18:2-lysophosphatidylglycerol + 1-16:0-2-18:1-3-18:3-triacylglycerol -> 1-18:1-2-16:0-phosphatidylglycerol + 1-18:3-2-18:2-diacylglycerol  (cytosol)
   Genes: NCU02416

374. RXN2T-403 (RXN2T-403-L2R), EC 2.3.1.158
   1-18:1-2-trans-16:1-phosphatidylglycerol + 1-18:3-2-18:2-diacylglycerol -> 1-18:3-lysophosphatidylglycerol + 1-16:0-2-18:1-3-18:3-triacylglycerol  (cytosol)
   Genes: NCU02416

375. RXN2T-407 (RXN2T-407-R2L), EC 2.3.1.158
   1-18:1-lysophosphatidylglycerol + 1-16:0-2-18:1-3-18:3-triacylglycerol -> 1-18:0-2-16:0-phosphatidylglycerol + 1-18:3-2-18:2-diacylglycerol  (cytosol)
   Genes: NCU02416

376. RXN2T-404 (RXN2T-404-L2R), EC 2.3.1.158
   1-18:1-2-16:0-phosphatidylglycerol + 1-18:3-2-18:2-diacylglycerol -> 1-18:3-lysophosphatidylglycerol + 1-16:0-2-18:1-3-18:2-triacylglycerol  (cytosol)
   Genes: NCU02416

377. RXN2T-404 (RXN2T-404-R2L), EC 2.3.1.158
   1-18:3-lysophosphatidylglycerol + 1-16:0-2-18:1-3-18:2-triacylglycerol -> 1-18:1-2-16:0-phosphatidylglycerol + 1-18:3-2-18:2-diacylglycerol  (cytosol)
   Genes: NCU02416

378. RXN2T-405 (RXN2T-405-L2R), EC 2.3.1.158
   1-18:1-2-16:0-phosphatidylglycerol + 1-18:3-2-18:2-diacylglycerol -> 1-18:2-lysophosphatidylglycerol + 1-16:0-2-18:1-3-18:3-triacylglycerol  (cytosol)
   Genes: NCU02416

379. RXN2T-408 (RXN2T-408-R2L), EC 2.3.1.158
   1-18:3-lysophosphatidylcholine + 1-16:0-2-18:1-3-18:3-triacylglycerol -> 1-18:1-2-18:1-phosphatidylethanolamine + 1-18:3-2-18:2-diacylglycerol  (cytosol)
   Genes: NCU02416

380. RXN2T-406 (RXN2T-406-L2R), EC 2.3.1.158
   1-18:0-2-16:0-phosphatidylglycerol + 1-18:3-2-18:2-diacylglycerol -> 1-18:2-lysophosphatidylglycerol + 1-16:0-2-18:1-3-18:2-triacylglycerol  (cytosol)
   Genes: NCU02416

381. RXN2T-406 (RXN2T-406-R2L), EC 2.3.1.158
   1-18:2-lysophosphatidylglycerol + 1-16:0-2-18:1-3-18:2-triacylglycerol -> 1-18:0-2-16:0-phosphatidylglycerol + 1-18:3-2-18:2-diacylglycerol  (cytosol)
   Genes: NCU02416

382. RXN2T-407 (RXN2T-407-L2R), EC 2.3.1.158
   1-18:0-2-16:0-phosphatidylglycerol + 1-18:3-2-18:2-diacylglycerol -> 1-18:1-lysophosphatidylglycerol + 1-16:0-2-18:1-3-18:3-triacylglycerol  (cytosol)
   Genes: NCU02416

383. RXN2T-409 (RXN2T-409-R2L), EC 2.3.1.158
   1-18:3-lysophosphatidylcholine + 1-16:0-2-18:1-3-18:3-triacylglycerol -> 1-18:3-2-18:3-phosphatidylcholine + 1-16:0-2-18:1-diacylglycerol  (cytosol)
   Genes: NCU02416

384. RXN2T-175 (RXN2T-175-L2R), EC 3.1.4.4
   1-18:3-2-18:3-phosphatidylcholine + H2O -> choline + 1-18:3-2-18:3-phosphatidate + H+  (cytosol)
   Genes: NCU06342 or NCU10400 or NCU03955

385. RXN-6021 (RXN-6021-L2R), EC 1.1.1.1
   choline + NAD+ -> betaine aldehyde + NADH + H+  (cytosol)
   Genes: adh-1 or adh-1 or NCU06652 or NCU02476

386. RXN-6021 (RXN-6021-R2L), EC 1.1.1.1
   betaine aldehyde + NADH + H+ -> choline + NAD+  (cytosol)
   Genes: adh-1 or adh-1 or NCU06652 or NCU02476

387. ACETYLCHOLINESTERASE-RXN (ACETYLCHOLINESTERASE-RXN-R2L), EC 3.1.1.7
   acetate + choline + H+ -> acetylcholine + H2O  (cytosol)
   Genes: NCU08752

388. ACETYLCHOLINESTERASE-RXN (ACETYLCHOLINESTERASE-RXN-L2R), EC 3.1.1.7
   acetylcholine + H2O -> acetate + choline + H+  (cytosol)
   Genes: NCU08752

389. SULFOCYS-RXN (SULFOCYS-RXN-R2L), EC 2.5.1.47
   S-sulfo-L-cysteine + acetate + H+ -> O-acetyl-L-serine + thiosulfate  (cytosol)
   Genes: cys-17 or cys-12

390. SULFOCYS-RXN (SULFOCYS-RXN-L2R), EC 2.5.1.47
   O-acetyl-L-serine + thiosulfate -> S-sulfo-L-cysteine + acetate + H+  (cytosol)
   Genes: cys-17 or cys-12

391. TRANS-RXN2T-233 (TRANS-RXN2T-233-L2R[CCO-MIT])
   acetate [cytosol] -> acetate [mitochondrial lumen]
   Genes: NCU06043

392. TRANS-RXN2T-233 (TRANS-RXN2T-233-R2L[CCO-MIT])
   acetate [mitochondrial lumen] -> acetate [cytosol]
   Genes: NCU06043

393. TRANS-RXN2T-233 (TRANS-RXN2T-233-R2L[CCO-EXTRACELLULAR])
   acetate [cytosol] -> acetate [extracellular space]
   Genes: NCU01231

394. TRANS-RXN2T-233 (TRANS-RXN2T-233-L2R[CCO-EXTRACELLULAR])
   acetate [extracellular space] -> acetate [cytosol]
   Genes: NCU01231

395. RXN2T-410 (RXN2T-410-L2R), EC 2.3.1.158
   1-18:2-2-18:3-phosphatidylcholine + 1-16:0-2-18:1-diacylglycerol -> 1-18:3-lysophosphatidylcholine + 1-16:0-2-18:1-3-18:2-triacylglycerol  (cytosol)
   Genes: NCU02416

396. RXN2T-410 (RXN2T-410-R2L), EC 2.3.1.158
   1-18:3-lysophosphatidylcholine + 1-16:0-2-18:1-3-18:2-triacylglycerol -> 1-18:2-2-18:3-phosphatidylcholine + 1-16:0-2-18:1-diacylglycerol  (cytosol)
   Genes: NCU02416

397. RXN2T-411 (RXN2T-411-L2R), EC 2.3.1.158
   1-18:2-2-18:3-phosphatidylcholine + 1-16:0-2-18:1-diacylglycerol -> 1-18:2-lysophosphatidylcholine + 1-16:0-2-18:1-3-18:3-triacylglycerol  (cytosol)
   Genes: NCU02416

398. RXN2T-411 (RXN2T-411-R2L), EC 2.3.1.158
   1-18:2-lysophosphatidylcholine + 1-16:0-2-18:1-3-18:3-triacylglycerol -> 1-18:2-2-18:3-phosphatidylcholine + 1-16:0-2-18:1-diacylglycerol  (cytosol)
   Genes: NCU02416

399. RXN2T-412 (RXN2T-412-L2R), EC 2.3.1.158
   1-18:3-2-18:2-phosphatidylcholine + 1-16:0-2-18:1-diacylglycerol -> 1-18:3-lysophosphatidylcholine + 1-16:0-2-18:1-3-18:2-triacylglycerol  (cytosol)
   Genes: NCU02416

400. RXN2T-412 (RXN2T-412-R2L), EC 2.3.1.158
   1-18:3-lysophosphatidylcholine + 1-16:0-2-18:1-3-18:2-triacylglycerol -> 1-18:3-2-18:2-phosphatidylcholine + 1-16:0-2-18:1-diacylglycerol  (cytosol)
   Genes: NCU02416

401. RXN2T-413 (RXN2T-413-L2R), EC 2.3.1.158
   1-18:3-2-18:2-phosphatidylcholine + 1-16:0-2-18:1-diacylglycerol -> 1-18:2-lysophosphatidylcholine + 1-16:0-2-18:1-3-18:3-triacylglycerol  (cytosol)
   Genes: NCU02416

402. RXN2T-413 (RXN2T-413-R2L), EC 2.3.1.158
   1-18:2-lysophosphatidylcholine + 1-16:0-2-18:1-3-18:3-triacylglycerol -> 1-18:3-2-18:2-phosphatidylcholine + 1-16:0-2-18:1-diacylglycerol  (cytosol)
   Genes: NCU02416

403. RXN2T-414 (RXN2T-414-L2R), EC 2.3.1.158
   1-18:1-2-18:3-phosphatidylcholine + 1-16:0-2-18:1-diacylglycerol -> 1-18:2-lysophosphatidylcholine + 1-16:0-2-18:1-3-18:2-triacylglycerol  (cytosol)
   Genes: NCU02416

404. RXN2T-414 (RXN2T-414-R2L), EC 2.3.1.158
   1-18:2-lysophosphatidylcholine + 1-16:0-2-18:1-3-18:2-triacylglycerol -> 1-18:1-2-18:3-phosphatidylcholine + 1-16:0-2-18:1-diacylglycerol  (cytosol)
   Genes: NCU02416

405. RXN2T-415 (RXN2T-415-L2R), EC 2.3.1.158
   1-18:1-2-18:3-phosphatidylcholine + 1-16:0-2-18:1-diacylglycerol -> 1-18:1-lysophosphatidylcholine + 1-16:0-2-18:1-3-18:3-triacylglycerol  (cytosol)
   Genes: NCU02416

406. RXN2T-415 (RXN2T-415-R2L), EC 2.3.1.158
   1-18:1-lysophosphatidylcholine + 1-16:0-2-18:1-3-18:3-triacylglycerol -> 1-18:1-2-18:3-phosphatidylcholine + 1-16:0-2-18:1-diacylglycerol  (cytosol)
   Genes: NCU02416

407. RXN2T-416 (RXN2T-416-L2R), EC 2.3.1.158
   1-18:3-2-18:1-phosphatidylcholine + 1-16:0-2-18:1-diacylglycerol -> 1-18:2-lysophosphatidylcholine + 1-16:0-2-18:1-3-18:2-triacylglycerol  (cytosol)
   Genes: NCU02416

408. RXN2T-416 (RXN2T-416-R2L), EC 2.3.1.158
   1-18:2-lysophosphatidylcholine + 1-16:0-2-18:1-3-18:2-triacylglycerol -> 1-18:3-2-18:1-phosphatidylcholine + 1-16:0-2-18:1-diacylglycerol  (cytosol)
   Genes: NCU02416

409. RXN2T-417 (RXN2T-417-L2R), EC 2.3.1.158
   1-18:3-2-18:1-phosphatidylcholine + 1-16:0-2-18:1-diacylglycerol -> 1-18:1-lysophosphatidylcholine + 1-16:0-2-18:1-3-18:3-triacylglycerol  (cytosol)
   Genes: NCU02416

410. RXN2T-417 (RXN2T-417-R2L), EC 2.3.1.158
   1-18:1-lysophosphatidylcholine + 1-16:0-2-18:1-3-18:3-triacylglycerol -> 1-18:3-2-18:1-phosphatidylcholine + 1-16:0-2-18:1-diacylglycerol  (cytosol)
   Genes: NCU02416

411. RXN2T-418 (RXN2T-418-L2R), EC 2.3.1.158
   1-18:2-2-18:2-sn-glycerol-3-phosphocholine + 1-16:0-2-18:1-diacylglycerol -> 1-18:2-lysophosphatidylcholine + 1-16:0-2-18:1-3-18:2-triacylglycerol  (cytosol)
   Genes: NCU02416

412. RXN2T-418 (RXN2T-418-R2L), EC 2.3.1.158
   1-18:2-lysophosphatidylcholine + 1-16:0-2-18:1-3-18:2-triacylglycerol -> 1-18:2-2-18:2-sn-glycerol-3-phosphocholine + 1-16:0-2-18:1-diacylglycerol  (cytosol)
   Genes: NCU02416

413. RXN2T-419 (RXN2T-419-L2R), EC 2.3.1.158
   1-18:2-2-18:2-sn-glycerol-3-phosphocholine + 1-16:0-2-18:1-diacylglycerol -> 1-18:1-lysophosphatidylcholine + 1-16:0-2-18:1-3-18:3-triacylglycerol  (cytosol)
   Genes: NCU02416

414. RXN2T-419 (RXN2T-419-R2L), EC 2.3.1.158
   1-18:1-lysophosphatidylcholine + 1-16:0-2-18:1-3-18:3-triacylglycerol -> 1-18:2-2-18:2-sn-glycerol-3-phosphocholine + 1-16:0-2-18:1-diacylglycerol  (cytosol)
   Genes: NCU02416

415. RXN2T-420 (RXN2T-420-L2R), EC 2.3.1.158
   1-18:0-2-18:3-phosphatidylcholine + 1-16:0-2-18:1-diacylglycerol -> 1-18:1-lysophosphatidylcholine + 1-16:0-2-18:1-3-18:2-triacylglycerol  (cytosol)
   Genes: NCU02416

416. RXN2T-420 (RXN2T-420-R2L), EC 2.3.1.158
   1-18:1-lysophosphatidylcholine + 1-16:0-2-18:1-3-18:2-triacylglycerol -> 1-18:0-2-18:3-phosphatidylcholine + 1-16:0-2-18:1-diacylglycerol  (cytosol)
   Genes: NCU02416

417. RXN2T-421 (RXN2T-421-L2R), EC 2.3.1.158
   1-18:1-2-18:2-phosphatidylcholine + 1-16:0-2-18:1-diacylglycerol -> 1-18:1-lysophosphatidylcholine + 1-16:0-2-18:1-3-18:2-triacylglycerol  (cytosol)
   Genes: NCU02416

418. RXN2T-421 (RXN2T-421-R2L), EC 2.3.1.158
   1-18:1-lysophosphatidylcholine + 1-16:0-2-18:1-3-18:2-triacylglycerol -> 1-18:1-2-18:2-phosphatidylcholine + 1-16:0-2-18:1-diacylglycerol  (cytosol)
   Genes: NCU02416

419. RXN2T-422 (RXN2T-422-L2R), EC 2.3.1.158
   1-18:2-2-18:1-phosphatidylcholine + 1-16:0-2-18:1-diacylglycerol -> 1-18:1-lysophosphatidylcholine + 1-16:0-2-18:1-3-18:2-triacylglycerol  (cytosol)
   Genes: NCU02416

420. RXN2T-422 (RXN2T-422-R2L), EC 2.3.1.158
   1-18:1-lysophosphatidylcholine + 1-16:0-2-18:1-3-18:2-triacylglycerol -> 1-18:2-2-18:1-phosphatidylcholine + 1-16:0-2-18:1-diacylglycerol  (cytosol)
   Genes: NCU02416

421. RXN2T-423 (RXN2T-423-L2R), EC 2.3.1.158
   1-16:0-2-18:3-phosphatidylcholine + 1-16:0-2-18:1-diacylglycerol -> 1-16:0-lysophosphatidylcholine + 1-16:0-2-18:1-3-18:3-triacylglycerol  (cytosol)
   Genes: NCU02416

422. RXN2T-423 (RXN2T-423-R2L), EC 2.3.1.158
   1-16:0-lysophosphatidylcholine + 1-16:0-2-18:1-3-18:3-triacylglycerol -> 1-16:0-2-18:3-phosphatidylcholine + 1-16:0-2-18:1-diacylglycerol  (cytosol)
   Genes: NCU02416

423. RXN2T-424 (RXN2T-424-L2R), EC 2.3.1.158
   1-16:0-2-18:2-phosphatidylcholine + 1-16:0-2-18:1-diacylglycerol -> 1-16:0-lysophosphatidylcholine + 1-16:0-2-18:1-3-18:2-triacylglycerol  (cytosol)
   Genes: NCU02416

424. RXN2T-424 (RXN2T-424-R2L), EC 2.3.1.158
   1-16:0-lysophosphatidylcholine + 1-16:0-2-18:1-3-18:2-triacylglycerol -> 1-16:0-2-18:2-phosphatidylcholine + 1-16:0-2-18:1-diacylglycerol  (cytosol)
   Genes: NCU02416

425. RXN2T-426 (RXN2T-426-L2R), EC 2.3.1.158
   1-18:2-2-18:3-phosphatidate + 1-16:0-2-18:1-diacylglycerol -> 1-linoleneoyl-2-lyso-phosphatidate + 1-16:0-2-18:1-3-18:2-triacylglycerol  (cytosol)
   Genes: NCU02416